Spermidine Biosynthesis I (SMP0471489)

Organism: Methyloversatilis universalis Fam500
Category: Metabolite Pathway / Metabolic
Propagated by homology from SMP0002054

Description
Spermidine is formed from decarboxy-SAM and putrescine by catalyzing spermidine synthase (also knowns as polyamine aminopropyltransferase). The source of putrescine is transported from outside of cell by putrescine/spermidine ABC transporter. Decarboxy-SAM comes from S-Adenosylmethionine with catalyzation of adenosylmethionine decarboxylase and cofactors: pyruvic acid and magnesium. The other product of the aminopropyltransferase reaction is S-methyl-5'-thioadenosine (MTA), which can be recycled back to L-methionine in many organisms, but not in E. coli. Inhibition of E. coli adenosylmethionine decarboxylase by spermidine appears to be the most significant regulator of polyamine biosynthesis, probably limiting it when the intracellular spermidine concentration becomes excessive. In E. coli most intracellular spermidine is bound to nucleic acids and phospholipids. (EcoCyc)